A KEGG organism pathway
Organism: Magnetospirillum gryphiswaldense MSR-1 v2 (Prokaryotes > Bacteria > Alphaproteobacteria > Magnetospirillum)
Projected from a reference pathway through KEGG orthologs, so not all of it need apply to this organism.
Only part of this genome's gene assignments is listed here.

[Reaction sequence 1]
Step 1: Pyruvate => (S)-2-Acetolactate. (S)-2-Acetolactate + CO2 <=> 2 Pyruvate (R00226, EC 2.2.1.6). Catalysed by acetolactate synthase I/II/III large subunit: ilvI (MGMSRv2__0443); acetolactate synthase I/III small subunit: ilvH (MGMSRv2__0442).
Step 2: (S)-2-Acetolactate <=> 3-Hydroxy-3-methyl-2-oxobutanoic acid (R05071, EC 1.1.1.86). Catalysed by ketol-acid reductoisomerase: ilvC (MGMSRv2__0441).
Step 3: 3-Hydroxy-3-methyl-2-oxobutanoic acid => (R)-2,3-Dihydroxy-3-methylbutanoate. (R)-2,3-Dihydroxy-3-methylbutanoate + NADP+ <=> 3-Hydroxy-3-methyl-2-oxobutanoic acid + NADPH + H+ (R04440, EC 1.1.1.86). Catalysed by ketol-acid reductoisomerase: ilvC.
Alternative to steps 2-3: (S)-2-Acetolactate => (R)-2,3-Dihydroxy-3-methylbutanoate. (R)-2,3-Dihydroxy-3-methylbutanoate + NADP+ <=> (S)-2-Acetolactate + NADPH + H+ (R04439, EC 1.1.1.86). Catalysed by ketol-acid reductoisomerase: ilvC.
Step 4: (R)-2,3-Dihydroxy-3-methylbutanoate => 3-Methyl-2-oxobutanoic acid. (R)-2,3-Dihydroxy-3-methylbutanoate <=> 3-Methyl-2-oxobutanoic acid + H2O (R04441, EC 4.2.1.9). Catalysed by dihydroxy-acid dehydratase: ilvD (MGMSRv2__1030).
Step 5: 3-Methyl-2-oxobutanoic acid <=> L-Valine. L-Valine + 2-Oxoglutarate <=> 3-Methyl-2-oxobutanoic acid + L-Glutamate (R01214, EC 2.6.1.42). Catalysed by branched-chain amino acid aminotransferase: ilvE (MGMSRv2__2841), ilvE (MGMSRv2__3936).
Step 6: New starting compound: 2-Oxobutanoate => (S)-2-Aceto-2-hydroxybutanoate. Pyruvate + 2-Oxobutanoate <=> (S)-2-Aceto-2-hydroxybutanoate + CO2 (R08648, EC 2.2.1.6). Catalysed by acetolactate synthase I/II/III large subunit: ilvI; acetolactate synthase I/III small subunit: ilvH.
Step 7: (S)-2-Aceto-2-hydroxybutanoate <=> (R)-3-Hydroxy-3-methyl-2-oxopentanoate (R05069, EC 1.1.1.86). Catalysed by ketol-acid reductoisomerase: ilvC.
Step 8: (R)-3-Hydroxy-3-methyl-2-oxopentanoate => (R)-2,3-Dihydroxy-3-methylpentanoate. (R)-2,3-Dihydroxy-3-methylpentanoate + NADP+ <=> (R)-3-Hydroxy-3-methyl-2-oxopentanoate + NADPH + H+ (R05068, EC 1.1.1.86). Catalysed by ketol-acid reductoisomerase: ilvC.
Step 9: (R)-2,3-Dihydroxy-3-methylpentanoate => (S)-3-Methyl-2-oxopentanoic acid. (R)-2,3-Dihydroxy-3-methylpentanoate <=> (S)-3-Methyl-2-oxopentanoic acid + H2O (R05070, EC 4.2.1.9). Catalysed by dihydroxy-acid dehydratase: ilvD.
Step 10: (S)-3-Methyl-2-oxopentanoic acid <=> L-Isoleucine. L-Isoleucine + 2-Oxoglutarate <=> (S)-3-Methyl-2-oxopentanoic acid + L-Glutamate (R02199, EC 2.6.1.42). Catalysed by branched-chain amino acid aminotransferase: ilvE.

[Reaction sequence 2]
Step 1: Oxaloacetate + Acetyl-CoA => Citrate. Citrate + CoA <=> Acetyl-CoA + H2O + Oxaloacetate (R00351, EC 2.3.3.1). Catalysed by citrate synthase: gltA (MGMSRv2__1343).
Step 2: Citrate => Isocitrate. Citrate <=> cis-Aconitate + H2O (R01325, EC 4.2.1.3). Catalysed by aconitate hydratase 2 / 2-methylisocitrate dehydratase: acnB (MGMSRv2__3179); aconitate hydratase A / 2-methylisocitrate dehydratase: acnA (MGMSRv2__1685). Then: Isocitrate <=> cis-Aconitate + H2O (R01900, EC 4.2.1.3). Catalysed by aconitate hydratase 2 / 2-methylisocitrate dehydratase: acnB; aconitate hydratase A / 2-methylisocitrate dehydratase: acnA. Alternatively: Citrate <=> Isocitrate (R01324, EC 4.2.1.3). Catalysed by aconitate hydratase 2 / 2-methylisocitrate dehydratase: acnB; aconitate hydratase A / 2-methylisocitrate dehydratase: acnA.
Step 3: Isocitrate => 2-Oxoglutarate. Isocitrate + NADP+ <=> Oxalosuccinate + NADPH + H+ (R01899, EC 1.1.1.42). Catalysed by isocitrate dehydrogenase: icd (MGMSRv2__4098). Then: Oxalosuccinate <=> 2-Oxoglutarate + CO2 (R00268, EC 1.1.1.42). Catalysed by isocitrate dehydrogenase: icd. Alternatively: Isocitrate + NADP+ <=> 2-Oxoglutarate + CO2 + NADPH + H+ (R00267, EC 1.1.1.42). Catalysed by isocitrate dehydrogenase: icd.

[Reaction sequence 3 (genes listed for only part of it)]
Step 1: L-Glutamate => N-Acetyl-L-glutamate. Acetyl-CoA + L-Glutamate <=> CoA + N-Acetyl-L-glutamate (R00259, EC 2.3.1.1). Catalysed by glutamate N-acetyltransferase / amino-acid N-acetyltransferase: argJ (MGMSRv2__2991).
Step 2: N-Acetyl-L-glutamate => N-Acetyl-L-glutamate 5-phosphate. ATP + N-Acetyl-L-glutamate <=> ADP + N-Acetyl-L-glutamate 5-phosphate (R02649, EC 2.7.2.8). Catalysed by acetylglutamate kinase: argB (MGMSRv2__3852).
Step 3: N-Acetyl-L-glutamate 5-phosphate => N-Acetyl-L-glutamate 5-semialdehyde. Reaction R03443.
Step 4: N-Acetyl-L-glutamate 5-semialdehyde => N-Acetylornithine. N-Acetylornithine + 2-Oxoglutarate <=> N-Acetyl-L-glutamate 5-semialdehyde + L-Glutamate (R02283, EC 2.6.1.11). Catalysed by acetylornithine/N-succinyldiaminopimelate aminotransferase: astC (MGMSRv2__2972).
Step 5: N-Acetylornithine => L-Ornithine. N-Acetylornithine + H2O <=> Acetate + L-Ornithine (R00669, EC 3.5.1.16). Catalysed by acetylornithine deacetylase: MGMSRv2__1188. Alternatively: N-Acetylornithine + L-Glutamate <=> L-Ornithine + N-Acetyl-L-glutamate (R02282, EC 2.3.1.35). Catalysed by glutamate N-acetyltransferase / amino-acid N-acetyltransferase: argJ.

[Reaction sequence 4]
Step 1: 3-Methyl-2-oxobutanoic acid + Acetyl-CoA => alpha-Isopropylmalate. alpha-Isopropylmalate + CoA <=> Acetyl-CoA + 3-Methyl-2-oxobutanoic acid + H2O (R01213, EC 2.3.3.13). Catalysed by 2-isopropylmalate synthase: leuA (MGMSRv2__0438).
Step 2: alpha-Isopropylmalate => (2R,3S)-3-Isopropylmalate. alpha-Isopropylmalate <=> 2-Isopropylmaleate + H2O (R03968, EC 4.2.1.33). Catalysed by 3-isopropylmalate/(R)-2-methylmalate dehydratase large subunit: leuC (MGMSRv2__3555); 3-isopropylmalate/(R)-2-methylmalate dehydratase small subunit: leuD (MGMSRv2__3556). Then: (2R,3S)-3-Isopropylmalate <=> 2-Isopropylmaleate + H2O (R04001, EC 4.2.1.33). Catalysed by 3-isopropylmalate/(R)-2-methylmalate dehydratase large subunit: leuC; 3-isopropylmalate/(R)-2-methylmalate dehydratase small subunit: leuD.
Step 3: (2R,3S)-3-Isopropylmalate => 4-Methyl-2-oxopentanoate. (2R,3S)-3-Isopropylmalate + NAD+ <=> (2S)-2-Isopropyl-3-oxosuccinate + NADH + H+ (R04426, EC 1.1.1.85). Catalysed by 3-isopropylmalate dehydrogenase: leuB (MGMSRv2__3557). Then: 4-Methyl-2-oxopentanoate + CO2 <=> (2S)-2-Isopropyl-3-oxosuccinate (R01652). Non-enzymatic.

[Reaction sequence 5 (genes listed for only part of it)]
Step 1: Pyruvate => (R)-2-Methylmalate. Reaction R07399.
Step 2: (R)-2-Methylmalate => 2-Methylmaleate. (R)-2-Methylmalate <=> 2-Methylmaleate + H2O (R03896, EC 4.2.1.35). Catalysed by 3-isopropylmalate/(R)-2-methylmalate dehydratase large subunit: leuC; 3-isopropylmalate/(R)-2-methylmalate dehydratase small subunit: leuD.
Step 3: 2-Methylmaleate => D-erythro-3-Methylmalate. 2-Methylmaleate + H2O <=> D-erythro-3-Methylmalate (R03898, EC 4.2.1.35). Catalysed by 3-isopropylmalate/(R)-2-methylmalate dehydratase large subunit: leuC; 3-isopropylmalate/(R)-2-methylmalate dehydratase small subunit: leuD.
Step 4: D-erythro-3-Methylmalate => 2-Oxobutanoate. 2-Oxobutanoate + CO2 + NADH + H+ <=> D-erythro-3-Methylmalate + NAD+ (R00994, EC 1.1.1.85). Catalysed by 3-isopropylmalate dehydrogenase: leuB.

[Further reactions]
L-Aspartate => 4-Phospho-L-aspartate. ATP + L-Aspartate <=> ADP + 4-Phospho-L-aspartate (R00480, EC 2.7.2.4). Catalysed by aspartate kinase: lysC (MGMSRv2__3808).
4-Phospho-L-aspartate => L-Aspartate 4-semialdehyde. L-Aspartate 4-semialdehyde + Orthophosphate + NADP+ <=> 4-Phospho-L-aspartate + NADPH + H+ (R02291, EC 1.2.1.11). Catalysed by aspartate-semialdehyde dehydrogenase: asd (MGMSRv2__4258).
Links 2-Oxoglutarate + L-Phenylalanine and L-Glutamate + Phenylpyruvate. L-Phenylalanine + 2-Oxoglutarate <=> Phenylpyruvate + L-Glutamate (R00694, EC 2.6.1.1). Catalysed by aspartate aminotransferase: MGMSRv2__3930.
Links 2-Oxoglutarate + L-Tyrosine and L-Glutamate + 3-(4-Hydroxyphenyl)pyruvate. L-Tyrosine + 2-Oxoglutarate <=> 3-(4-Hydroxyphenyl)pyruvate + L-Glutamate (R00734, EC 2.6.1.1). Catalysed by aspartate aminotransferase: MGMSRv2__3930.
2-Oxoglutarate => Succinyl-CoA. 2-Oxoglutarate + CoA + NAD+ <=> Succinyl-CoA + CO2 + NADH + H+ (R08549, EC 1.2.1.105). Catalysed by 2-oxoglutarate dehydrogenase E1 component: sucA (MGMSRv2__3603); 2-oxoglutarate dehydrogenase E2 component (dihydrolipoamide succinyltransferase): sucB (MGMSRv2__3602).
2-Oxoadipate => Glutaryl-CoA. 2-Oxoadipate + CoA + NAD+ <=> Glutaryl-CoA + CO2 + NADH + H+ (R01933, EC 1.2.1.-). Catalysed by 2-oxoglutarate dehydrogenase E2 component (dihydrolipoamide succinyltransferase): sucB.
Pyruvate => Acetyl-CoA. Pyruvate + CoA + NAD+ <=> Acetyl-CoA + CO2 + NADH + H+ (R00209, EC 1.2.1.104). Catalysed by pyruvate dehydrogenase E1 component subunit alpha: pdhA (MGMSRv2__0966); pyruvate dehydrogenase E1 component subunit beta: pdhB (MGMSRv2__0967); pyruvate dehydrogenase E2 component (dihydrolipoyllysine-residue acetyltransferase): pdhC (MGMSRv2__0968).
Pyruvate => Acetyl-CoA. 2 Reduced ferredoxin + Acetyl-CoA + CO2 + 2 H+ <=> 2 Oxidized ferredoxin + Pyruvate + CoA (R01196, EC 1.2.7.1). Catalysed by pyruvate ferredoxin oxidoreductase alpha subunit: porA (MGMSRv2__1070); pyruvate ferredoxin oxidoreductase beta subunit: porB (MGMSRv2__1069); pyruvate ferredoxin oxidoreductase gamma subunit: porC (MGMSRv2__1071).
2-Oxobutanoate => Propanoyl-CoA. 2 Oxidized ferredoxin + 2-Oxobutanoate + CoA <=> 2 Reduced ferredoxin + Propanoyl-CoA + CO2 + 2 H+ (R01199, EC 1.2.7.1). Catalysed by pyruvate ferredoxin oxidoreductase alpha subunit: porA; pyruvate ferredoxin oxidoreductase beta subunit: porB; pyruvate ferredoxin oxidoreductase gamma subunit: porC.
2-Oxobutanoate <=> (S)-2-Aminobutanoate. (S)-2-Aminobutanoate + 2-Oxoglutarate <=> 2-Oxobutanoate + L-Glutamate (R10991, EC 2.6.1.42). Catalysed by branched-chain amino acid aminotransferase: ilvE.
Oxaloacetate <=> L-Aspartate. L-Aspartate + 2-Oxoglutarate <=> Oxaloacetate + L-Glutamate (R00355, EC 2.6.1.1). Catalysed by aspartate aminotransferase: MGMSRv2__3930.
alpha-Isopropylmalate => (2R,3S)-3-Isopropylmalate. (2R,3S)-3-Isopropylmalate <=> alpha-Isopropylmalate (R10170, EC 4.2.1.33). Catalysed by 3-isopropylmalate/(R)-2-methylmalate dehydratase large subunit: leuC; 3-isopropylmalate/(R)-2-methylmalate dehydratase small subunit: leuD.
(2R,3S)-3-Isopropylmalate => 4-Methyl-2-oxopentanoate. (2R,3S)-3-Isopropylmalate + NAD+ <=> 4-Methyl-2-oxopentanoate + CO2 + NADH + H+ (R10052, EC 1.1.1.85). Catalysed by 3-isopropylmalate dehydrogenase: leuB.
4-Methyl-2-oxopentanoate <=> L-Leucine. L-Leucine + 2-Oxoglutarate <=> 4-Methyl-2-oxopentanoate + L-Glutamate (R01090, EC 2.6.1.42). Catalysed by branched-chain amino acid aminotransferase: ilvE.
L-Alanine <=> Pyruvate. L-Alanine + Glyoxylate <=> Pyruvate + Glycine (R00369, EC 2.6.1.44). Catalysed by alanine-glyoxylate transaminase / serine-glyoxylate transaminase / serine-pyruvate transaminase: MGMSRv2__0227.
2-(2'-Methylthio)ethylmalic acid <=> 3-(2'-Methylthio)ethylmalic acid (R08620, EC 4.2.1.170). Catalysed by 3-isopropylmalate/(R)-2-methylmalate dehydratase large subunit: leuC.
Links 2-Oxo-5-methylthiopentanoic acid and Homomethionine. 2-Oxo-5-methylthiopentanoic acid + L-Amino acid <=> Homomethionine + 2-Oxo acid (R08622, EC 2.6.1.-). Catalysed by branched-chain amino acid aminotransferase: ilvE.
2-(3'-Methylthio)propylmalic acid <=> 3-(3'-Methylthio)propylmalic acid (R08624, EC 4.2.1.170). Catalysed by 3-isopropylmalate/(R)-2-methylmalate dehydratase large subunit: leuC.
Links 2-Oxo-6-methylthiohexanoic acid and Dihomomethionine. 2-Oxo-6-methylthiohexanoic acid + L-Amino acid <=> Dihomomethionine + 2-Oxo acid (R08626, EC 2.6.1.-). Catalysed by branched-chain amino acid aminotransferase: ilvE.
2-(4'-Methylthio)butylmalic acid <=> 3-(4'-Methylthio)butylmalic acid (R08628, EC 4.2.1.170). Catalysed by 3-isopropylmalate/(R)-2-methylmalate dehydratase large subunit: leuC.
2-(5'-Methylthio)pentylmalic acid <=> 3-(5'-Methylthio)pentylmalic acid (R08634, EC 4.2.1.170). Catalysed by 3-isopropylmalate/(R)-2-methylmalate dehydratase large subunit: leuC.
2-(6'-Methylthio)hexylmalic acid <=> 3-(6'-Methylthio)hexylmalic acid (R08641, EC 4.2.1.170). Catalysed by 3-isopropylmalate/(R)-2-methylmalate dehydratase large subunit: leuC.
2-(7'-Methylthio)heptylmalic acid <=> 3-(7'-Methylthio)heptylmalic acid (R08645, EC 4.2.1.170). Catalysed by 3-isopropylmalate/(R)-2-methylmalate dehydratase large subunit: leuC.

The pathway described above: 2-Oxocarboxylic acid metabolism - Magnetospirillum gryphiswaldense MSR-1 v2
KEGG pathway mgy01210
Class: Pathway map

[Modules complete in this genome]
Valine/isoleucine biosynthesis, pyruvate => valine / 2-oxobutanoate => isoleucine (M00019)
Ornithine biosynthesis, glutamate => ornithine (M00028)
Citrate cycle, first carbon oxidation, oxaloacetate => 2-oxoglutarate (M00010)
Citrate cycle, second carbon oxidation, 2-oxoglutarate => oxaloacetate (M00011)
Leucine biosynthesis, 2-oxoisovalerate => 2-oxoisocaproate (M00432)
